AGORA2 Agrobacterium tumefaciens str Cherry 2E 2 2: Glycerophospholipid metabolism (part 1 of 2)
Organism: Agrobacterium tumefaciens str Cherry 2E 2 2
184 reactions and 34 genes.

- 14-methyl-hexa-decanoyl-ACP + CoA ⇌ acyl carrier protein + fa12coa,Anteiso-C17:0 CoA Anteisoheptadecanoyl-CoA in the cytosol. 14-methyl-hexa-decanoyl-ACP[acyl-carrier-protein] transferase (EC 2.3.1.180), encoded by H009_RS06765.
- 2-methylbutanoyl-CoA(4-) + acyl carrier protein ⇌ 2-methylbutanoyl-ACP,2-methylbutyryl-ACP + CoA in the cytosol. 2-methylbutanoyl-CoA[acyl-carrier-protein] transferase (EC 2.3.1.180), encoded by H009_RS06765.
- 12-methyl-tetra-decanoyl-ACP + CoA ⇌ acyl carrier protein + fa4coa,Anteiso-C15:0 CoA Anteisopentadecanoyl-CoA in the cytosol. 12-methyl-tetra-decanoyl-ACP[acyl-carrier-protein] transferase (EC 2.3.1.180), encoded by H009_RS06765.
- acyl carrier protein + isobutyryl-CoA(4-) ⇌ 2-methylpropionyl-ACP,isobutyryl-ACP + CoA in the cytosol. 2-methylpropionyl-CoA[acyl-carrier-protein] transferase (EC 2.3.1.180), encoded by H009_RS06765.
- 14-methyl-pentadecanoyl-ACP + CoA ⇌ acyl carrier protein + fa6coa,Iso-C16:0 CoA Isohexadecanoyl-CoA in the cytosol. 14-methyl-pentadecanoyl-ACP[acyl-carrier-protein] transferase (EC 2.3.1.180), encoded by H009_RS06765.
- 15-methyl-hexa-decanoyl-ACP + CoA ⇌ acyl carrier protein + fa11coa, Iso-C17:0 CoA Isoheptadecanoyl-CoA in the cytosol. 15-methyl-hexa-decanoyl-ACP[acyl-carrier-protein] transferase (EC 2.3.1.180), encoded by H009_RS06765.
- 13-methyl-tetra-decanoyl-ACP + CoA ⇌ acyl carrier protein + fa3coa,Iso-C15:0 CoA Isopentadecanoyl-CoA in the cytosol. 13-methyl-tetra-decanoyl-ACP[acyl-carrier-protein] transferase (EC 2.3.1.180), encoded by H009_RS06765.
- 12-methyl-tridecanoyl-ACP + CoA ⇌ acyl carrier protein + fa1coa,Iso-C14:0 CoA Isotetradecanoyl-CoA in the cytosol. 12-methyl-tridecanoyl-ACP[acyl-carrier-protein] transferase (EC 2.3.1.180), encoded by H009_RS06765.
- acyl carrier protein + Isovaleryl-CoA ⇌ 3-methylbutanoyl-ACP,isovaleryl-ACP + CoA in the cytosol. 3-methylbutanoyl-CoA[acyl-carrier-protein] transferase (EC 2.3.1.180), encoded by H009_RS06765.
- CoA + Palmitoyl-ACP (n-C16:0ACP) ⇌ acyl carrier protein + Palmitoyl-CoA (n-C16:0CoA) in the cytosol. hexadecanoyl-ACP[acyl-carrier-protein] transferase (EC 2.3.1.180), encoded by H009_RS06765.
- CoA + Octadecanoyl-ACP (n-C18:0ACP) ⇌ acyl carrier protein + Stearoyl-CoA (n-C18:0CoA) in the cytosol. stearyl-ACP[acyl-carrier-protein] transferase (EC 2.3.1.180), encoded by H009_RS06765.
- CoA + Myristoyl-ACP (n-C14:0ACP) ⇌ acyl carrier protein + Tetradecanoyl-CoA (n-C14:0CoA) in the cytosol. tetradecanoyl-ACP[acyl-carrier-protein] transferase (EC 2.3.1.180), encoded by H009_RS06765.
- 1-tetradecanoyl-sn-glycerol 3-phosphate + Tetradecanoyl-CoA (n-C14:0CoA) → CoA + 1,2-ditetradecanoyl-sn-glycerol 3-phosphate in the cytosol. myristoyl-1-acylglycerol-3-phosphate O-acyltransferase (EC 2.3.1.51), encoded by H009_RS03165 or H009_RS18830.
- CTP + H+ + 1,2-ditetradecanoyl-sn-glycerol 3-phosphate → CDP-1,2-ditetradecanoylglycerol + Diphosphate in the cytosol. CDP-diacylglycerol synthetase (n-C14:0) (EC 2.7.7.41), encoded by H009_RS09790.
- CDP-1,2-ditetradecanoylglycerol + Glycerol 3-phosphate → CMP + H+ + Phosphatidylglycerophosphate (ditetradecanoyl, n-C14:0) in the cytosol. Phosphatidylglycerol synthase (n-C14:0) (EC 2.7.8.5), encoded by H009_RS06915.
- H2O + Phosphatidylglycerophosphate (ditetradecanoyl, n-C14:0) → Phosphatidylglycerol (ditetradecanoyl, n-C14:0) + phosphate in the cytosol. phosphatidylglycerol phosphate phosphatase (n-C14:0) (EC 3.1.3.27), encoded by H009_RS09155.
- 2 Phosphatidylglycerol (ditetradecanoyl, n-C14:0) ⇌ cardiolipin (tetratetradecanoyl, n-C14:0) + Glycerol in the cytosol. myristoyl-cardiolipin synthase (EC 2.7.8.-), encoded by H009_RS24180 or H009_RS15655.
- 2 Phosphatidylglycerol (dihexadecanoyl, n-C16:0) ⇌ cardiolipin (tetrahexadecanoyl, n-C16:0) + Glycerol in the cytosol. palmitoyl-cardiolipin synthase (EC 2.7.8.-), encoded by H009_RS15655 or H009_RS24180.
- 2 Phosphatidylglycerol (dioctadecanoyl, n-C18:0) ⇌ cardiolipin (tetraoctadecanoyl, n-C18:0) + Glycerol in the cytosol. stearoyl-cardiolipin synthase (EC 2.7.8.-), encoded by H009_RS24180 or H009_RS15655.
- 2 Phosphatidylglycerol (12-methyl-tetradecanoyl, anteiso-C15) ⇌ cardiolipin (12-methyl-tetradecanoyl, anteiso-C15) + Glycerol in the cytosol. anteisopentadecanoyl-cardiolipin synthase (EC 2.7.8.-), encoded by H009_RS15655 or H009_RS24180.
- 2 Phosphatidylglycerol (14-methyl-hexadecanoyl, anteiso-C17) ⇌ cardiolipin (14-methyl-hexadecanoyl, anteiso-C17) + Glycerol in the cytosol. anteisoheptadecanoyl-cardiolipin synthase (EC 2.7.8.-), encoded by H009_RS24180 or H009_RS15655.
- 2 Phosphatidylglycerol (12-methyltridecanoyl, iso-C14) ⇌ cardiolipin (12-methyl-tridecanoyl, iso-C14) + Glycerol in the cytosol. isotetradecanoyl-cardiolipin synthase (EC 2.7.8.-), encoded by H009_RS15655 or H009_RS24180.
- 2 Phosphatidylglycerol (13-methyltetradecanoyl, iso-C15) ⇌ cardiolipin (13-methyl-tetradecanoyl, iso-C15) + Glycerol in the cytosol. isopentadecanoyl-cardiolipin synthase (EC 2.7.8.-), encoded by H009_RS24180 or H009_RS15655.
- 2 Phosphatidylglycerol (14-methylpentadecanoyl, iso-C16) ⇌ cardiolipin (14-methyl-pentadecanoyl, iso-C16) + Glycerol in the cytosol. isohexadecanoyl-cardiolipin synthase (EC 2.7.8.-), encoded by H009_RS15655 or H009_RS24180.
- 2 Phosphatidylglycerol (15-methyl-hexadecanoyl, iso-C17) ⇌ cardiolipin (15-methyl-hexadecanoyl, iso-C17) + Glycerol in the cytosol. isoheptadecanoyl-cardiolipin synthase (EC 2.7.8.-), encoded by H009_RS15655 or H009_RS24180.
- Glycerol + NAD+ → glycerone + H+ + NADH in the cytosol. Glycerol dehydrogenase (EC 1.1.1.6), encoded by H009_RS21300.
- ATP + glycerone → ADP + Dihydroxyacetone phosphate + H+ in the cytosol. dihydroxyacetone kinase (EC 2.7.1.29), encoded by (H009_RS11805 or H009_RS21275) or H009_RS09660 or H009_RS09665.
- Dihydroxyacetone phosphate + H2O → glycerone + phosphate in the cytosol. Alkaline Phosphatase (EC 3.1.3.1), encoded by H009_RS04095 or H009_RS10350 or H009_RS17035.
- Glycerol 3-phosphate + NAD+ ⇌ Dihydroxyacetone phosphate + H+ + NADH in the cytosol. Glycerol-3-Phosphate Dehydrogenase (NAD) (EC 1.1.1.94), encoded by H009_RS21345 or H009_RS19525.
- ATP + Glycerol → ADP + Glycerol 3-phosphate + H+ in the cytosol. Glycerol Kinase (EC 2.7.1.30), encoded by H009_RS12445 or H009_RS01740.
- Dodecanoyl-ACP (n-C12:0ACP) + Glycerol 3-phosphate → 1-acyl-sn-glycerol 3-phosphate(2-) + acyl carrier protein in the cytosol. glycerol-3-phosphate acyltransferase (C12:0) (EC 2.3.1.15), encoded by H009_RS07175 and H009_RS10155.
- 1-acyl-sn-glycerol 3-phosphate(2-) + Dodecanoyl-ACP (n-C12:0ACP) → acyl carrier protein + 1,2-didodecanoyl-sn-glycerol 3-phosphate in the cytosol. 1-tetradecanoyl-sn-glycerol 3-phosphate O-acyltransferase (n-C12:0) (EC 2.3.1.51), encoded by H009_RS18830 or H009_RS03165.
- CTP + H+ + 1,2-didodecanoyl-sn-glycerol 3-phosphate → CDP-1,2-didodecanoylglycerol + Diphosphate in the cytosol. CDP-diacylglycerol synthetase (n-C12:0) (EC 2.7.7.41), encoded by H009_RS09790.
- CDP-1,2-didodecanoylglycerol + Glycerol 3-phosphate → CMP + H+ + Phosphatidylglycerophosphate (didodecanoyl, n-C12:0) in the cytosol. Phosphatidylglycerol synthase (n-C12:0) (EC 2.7.8.5), encoded by H009_RS06915.
- H2O + Phosphatidylglycerophosphate (didodecanoyl, n-C12:0) → Phosphatidylglycerol (didodecanoyl, n-C12:0) + phosphate in the cytosol. phosphatidylglycerol phosphate phosphatase (n-C14:0) (EC 3.1.3.27), encoded by H009_RS09155.
- CDP-1,2-didodecanoylglycerol + L-serine → CMP + H+ + phosphatidylserine (didodecanoyl, n-C12:0) in the cytosol. Phosphatidylserine syntase (n-C12:0) (EC 2.7.8.8), encoded by H009_RS06605.
- H+ + phosphatidylserine (didodecanoyl, n-C12:0) → CO2 + phosphatidylethanolamine (didodecanoyl, n-C12:0) in the cytosol. Phosphatidylserine decarboxylase (n-C12:0) (EC 4.1.1.65), encoded by H009_RS06610.
- 1-acyl-sn-glycerol 3-phosphate(2-) + H2O → laurate + Glycerol 3-phosphate + H+ in the cytosol. Lysophospholipase L1 (2-acylglycerophosphotidate, n-C12:0) (EC 3.1.1.5), encoded by H009_RS01720.
- Glycerol 3-phosphate + Myristoyl-ACP (n-C14:0ACP) → 1-tetradecanoyl-sn-glycerol 3-phosphate + acyl carrier protein in the cytosol. glycerol-3-phosphate acyltransferase (C14:0) (EC 2.3.1.15), encoded by H009_RS10155 and H009_RS07175.
- 1-tetradecanoyl-sn-glycerol 3-phosphate + Myristoyl-ACP (n-C14:0ACP) → acyl carrier protein + 1,2-ditetradecanoyl-sn-glycerol 3-phosphate in the cytosol. 1-tetradecanoyl-sn-glycerol 3-phosphate O-acyltransferase (n-C14:0) (EC 2.3.1.51), encoded by H009_RS03165 or H009_RS18830.
- 1-tetradecanoyl-sn-glycerol 3-phosphate + H2O → Glycerol 3-phosphate + H+ + tetradecanoate (n-C14:0) in the cytosol. Lysophospholipase L1 (2-acylglycerophosphotidate, n-C14:0) (EC 3.1.1.5), encoded by H009_RS01720.
- Glycerol 3-phosphate + cis-tetradec-7-enoyl-[acyl-carrier protein] (n-C14:1) → 1-tetradec-7-enoyl-sn-glycerol 3-phosphate + acyl carrier protein in the cytosol. glycerol-3-phosphate acyltransferase (C14:1) (EC 2.3.1.15), encoded by H009_RS10155 and H009_RS07175.
- 1-tetradec-7-enoyl-sn-glycerol 3-phosphate + cis-tetradec-7-enoyl-[acyl-carrier protein] (n-C14:1) → acyl carrier protein + 1,2-ditetradec-7-enoyl-sn-glycerol 3-phosphate in the cytosol. 1-tetradec-7-enoyl-sn-glycerol 3-phosphate O-acyltransferase (n-C14:1) (EC 2.3.1.51), encoded by H009_RS03165 or H009_RS18830.
- CTP + H+ + 1,2-ditetradec-7-enoyl-sn-glycerol 3-phosphate → CDP-1,2-ditetradec-7-enoylglycerol + Diphosphate in the cytosol. CDP-diacylglycerol synthetase (n-C14:1) (EC 2.7.7.41), encoded by H009_RS09790.
- CDP-1,2-ditetradec-7-enoylglycerol + Glycerol 3-phosphate → CMP + H+ + Phosphatidylglycerophosphate (ditetradec-7-enoyl, n-C14:1) in the cytosol. Phosphatidylglycerol synthase (n-C14:1) (EC 2.7.8.5), encoded by H009_RS06915.
- H2O + Phosphatidylglycerophosphate (ditetradec-7-enoyl, n-C14:1) → Phosphatidylglycerol (ditetradec-7-enoyl, n-C14:1) + phosphate in the cytosol. phosphatidylglycerol phosphate phosphatase (n-C14:1) (EC 3.1.3.27), encoded by H009_RS09155.
- CDP-1,2-ditetradec-7-enoylglycerol + L-serine → CMP + H+ + phosphatidylserine (ditetradec-7-enoyl, n-C14:1) in the cytosol. Phosphatidylserine syntase (n-C14:1) (EC 2.7.8.8), encoded by H009_RS06605.
- H+ + phosphatidylserine (ditetradec-7-enoyl, n-C14:1) → CO2 + phosphatidylethanolamine (ditetradec-7-enoyl, n-C14:1) in the cytosol. Phosphatidylserine decarboxylase (n-C14:1) (EC 4.1.1.65), encoded by H009_RS06610.
- 1-tetradec-7-enoyl-sn-glycerol 3-phosphate + H2O → Glycerol 3-phosphate + H+ + tetradecenoate (n-C14:1) in the cytosol. Lysophospholipase L1 (2-acylglycerophosphotidate, n-C14:1) (EC 3.1.1.5), encoded by H009_RS01720.
- Glycerol 3-phosphate + Palmitoyl-ACP (n-C16:0ACP) → 1-hexadecanoyl-sn-glycerol 3-phosphate + acyl carrier protein in the cytosol. glycerol-3-phosphate acyltransferase (C16:0) (EC 2.3.1.15), encoded by H009_RS10155 and H009_RS07175.
- 1-hexadecanoyl-sn-glycerol 3-phosphate + Palmitoyl-CoA (n-C16:0CoA) → CoA + 1,2-dihexadecanoyl-sn-glycerol 3-phosphate in the cytosol. palmitoyl-1-acylglycerol-3-phosphate O-acyltransferase (EC 2.3.1.51), encoded by H009_RS03165 or H009_RS18830.
- CTP + H+ + 1,2-dihexadecanoyl-sn-glycerol 3-phosphate → CDP-1,2-dihexadecanoylglycerol + Diphosphate in the cytosol. CDP-diacylglycerol synthetase (n-C16:0) (EC 2.7.7.41), encoded by H009_RS09790.
- CDP-1,2-dihexadecanoylglycerol + Glycerol 3-phosphate → CMP + H+ + Phosphatidylglycerophosphate (dihexadecanoyl, n-C16:0) in the cytosol. Phosphatidylglycerol synthase (n-C16:0) (EC 2.7.8.5), encoded by H009_RS06915.
- H2O + Phosphatidylglycerophosphate (dihexadecanoyl, n-C16:0) → Phosphatidylglycerol (dihexadecanoyl, n-C16:0) + phosphate in the cytosol. phosphatidylglycerol phosphate phosphatase (n-C16:0) (EC 3.1.3.27), encoded by H009_RS09155.
- CDP-1,2-dihexadecanoylglycerol + L-serine → CMP + H+ + phosphatidylserine (dihexadecanoyl, n-C16:0) in the cytosol. Phosphatidylserine syntase (n-C16:0) (EC 2.7.8.8), encoded by H009_RS06605.
- H+ + phosphatidylserine (dihexadecanoyl, n-C16:0) → CO2 + phosphatidylethanolamine (dihexadecanoyl, n-C16:0) in the cytosol. Phosphatidylserine decarboxylase (n-C16:0) (EC 4.1.1.65), encoded by H009_RS06610.
- 1-hexadecanoyl-sn-glycerol 3-phosphate + Palmitoyl-ACP (n-C16:0ACP) → acyl carrier protein + 1,2-dihexadecanoyl-sn-glycerol 3-phosphate in the cytosol. 1-hexadecanoyl-sn-glycerol 3-phosphate O-acyltransferase (n-C16:0) (EC 2.3.1.51), encoded by H009_RS18830 or H009_RS03165.
- 1-hexadecanoyl-sn-glycerol 3-phosphate + H2O → Glycerol 3-phosphate + H+ + Hexadecanoate (n-C16:0) in the cytosol. Lysophospholipase L1 (2-acylglycerophosphotidate, n-C16:0) (EC 3.1.1.5), encoded by H009_RS01720.
- Glycerol 3-phosphate + cis-hexadec-9-enoyl-[acyl-carrier protein] (n-C16:1) → 1-hexadec-9-enoyl-sn-glycerol 3-phosphate + acyl carrier protein in the cytosol. glycerol-3-phosphate acyltransferase (C16:1) (EC 2.3.1.15), encoded by H009_RS07175 and H009_RS10155.
- 1-hexadec-9-enoyl-sn-glycerol 3-phosphate + cis-hexadec-9-enoyl-[acyl-carrier protein] (n-C16:1) → acyl carrier protein + 1,2-dihexadec-9-enoyl-sn-glycerol 3-phosphate in the cytosol. 1-hexadec-7-enoyl-sn-glycerol 3-phosphate O-acyltransferase (n-C16:1) (EC 2.3.1.51), encoded by H009_RS03165 or H009_RS18830.
- CTP + H+ + 1,2-dihexadec-9-enoyl-sn-glycerol 3-phosphate → CDP-1,2-dihexadec-9-enoylglycerol + Diphosphate in the cytosol. CDP-diacylglycerol synthetase (n-C16:1) (EC 2.7.7.41), encoded by H009_RS09790.
- CDP-1,2-dihexadec-9-enoylglycerol + Glycerol 3-phosphate → CMP + H+ + Phosphatidylglycerophosphate (dihexadec-9-enoyl, n-C16:1) in the cytosol. Phosphatidylglycerol synthase (n-C16:1) (EC 2.7.8.5), encoded by H009_RS06915.
- H2O + Phosphatidylglycerophosphate (dihexadec-9-enoyl, n-C16:1) → Phosphatidylglycerol (dihexadec-9-enoyl, n-C16:1) + phosphate in the cytosol. phosphatidylglycerol phosphate phosphatase (n-C16:1) (EC 3.1.3.27), encoded by H009_RS09155.
- CDP-1,2-dihexadec-9-enoylglycerol + L-serine → CMP + H+ + phosphatidylserine (dihexadec-9-enoyl, n-C16:1) in the cytosol. Phosphatidylserine syntase (n-C16:1) (EC 2.7.8.8), encoded by H009_RS06605.
- H+ + phosphatidylserine (dihexadec-9-enoyl, n-C16:1) → CO2 + phosphatidylethanolamine (dihexadec-9enoyl, n-C16:1) in the cytosol. Phosphatidylserine decarboxylase (n-C16:1) (EC 4.1.1.65), encoded by H009_RS06610.
- 1-hexadec-9-enoyl-sn-glycerol 3-phosphate + H2O → Glycerol 3-phosphate + H+ + Hexadecenoate (n-C16:1) in the cytosol. Lysophospholipase L1 (2-acylglycerophosphotidate, n-C16:1) (EC 3.1.1.5), encoded by H009_RS01720.
- Glycerol 3-phosphate + Octadecanoyl-ACP (n-C18:0ACP) → 1-octadecanoyl-sn-glycerol 3-phosphate + acyl carrier protein in the cytosol. glycerol-3-phosphate acyltransferase (C18:0) (EC 2.3.1.15), encoded by H009_RS10155 and H009_RS07175.
- 1-octadecanoyl-sn-glycerol 3-phosphate + Stearoyl-CoA (n-C18:0CoA) → CoA + 1,2-dioctadecanoyl-sn-glycerol 3-phosphate in the cytosol. stearoyl-1-acylglycerol-3-phosphate O-acyltransferase (EC 2.3.1.51), encoded by H009_RS18830 or H009_RS03165.
- CTP + H+ + 1,2-dioctadecanoyl-sn-glycerol 3-phosphate → CDP-1,2-dioctadecanoylglycerol + Diphosphate in the cytosol. CDP-diacylglycerol synthetase (n-C18:0) (EC 2.7.7.41), encoded by H009_RS09790.
- CDP-1,2-dioctadecanoylglycerol + Glycerol 3-phosphate → CMP + H+ + Phosphatidylglycerophosphate (dioctadecanoyl, n-C18:0) in the cytosol. Phosphatidylglycerol synthase (n-C18:0) (EC 2.7.8.5), encoded by H009_RS06915.
- H2O + Phosphatidylglycerophosphate (dioctadecanoyl, n-C18:0) → Phosphatidylglycerol (dioctadecanoyl, n-C18:0) + phosphate in the cytosol. phosphatidylglycerol phosphate phosphatase (n-C18:0) (EC 3.1.3.27), encoded by H009_RS09155.
- CDP-1,2-dioctadecanoylglycerol + L-serine → CMP + H+ + phosphatidylserine (dioctadecanoyl, n-C18:0) in the cytosol. Phosphatidylserine syntase (n-C18:0) (EC 2.7.8.8), encoded by H009_RS06605.
- H+ + phosphatidylserine (dioctadecanoyl, n-C18:0) → CO2 + phosphatidylethanolamine (dioctadecanoyl, n-C18:0) in the cytosol. Phosphatidylserine decarboxylase (n-C18:0) (EC 4.1.1.65), encoded by H009_RS06610.
- 1-octadecanoyl-sn-glycerol 3-phosphate + Octadecanoyl-ACP (n-C18:0ACP) → acyl carrier protein + 1,2-dioctadecanoyl-sn-glycerol 3-phosphate in the cytosol. 1-octadecanoyl-sn-glycerol 3-phosphate O-acyltransferase (n-C18:0) (EC 2.3.1.51), encoded by H009_RS03165 or H009_RS18830.
- 1-octadecanoyl-sn-glycerol 3-phosphate + H2O → Glycerol 3-phosphate + H+ + octadecanoate (n-C18:0) in the cytosol. Lysophospholipase L1 (2-acylglycerophosphotidate, n-C18:0) (EC 3.1.1.5), encoded by H009_RS01720.
- Glycerol 3-phosphate + cis-octadec-11-enoyl-[acyl-carrier protein] (n-C18:1) → 1-octadec-11-enoyl-sn-glycerol 3-phosphate + acyl carrier protein in the cytosol. glycerol-3-phosphate acyltransferase (C18:1) (EC 2.3.1.15), encoded by H009_RS10155 and H009_RS07175.
- 1-octadec-11-enoyl-sn-glycerol 3-phosphate + cis-octadec-11-enoyl-[acyl-carrier protein] (n-C18:1) → acyl carrier protein + 1,2-dioctadec-11-enoyl-sn-glycerol 3-phosphate in the cytosol. 1-octadec-7-enoyl-sn-glycerol 3-phosphate O-acyltransferase (n-C18:1) (EC 2.3.1.51), encoded by H009_RS03165 or H009_RS18830.
- CTP + H+ + 1,2-dioctadec-11-enoyl-sn-glycerol 3-phosphate → CDP-1,2-dioctadec-11-enoylglycerol + Diphosphate in the cytosol. CDP-diacylglycerol synthetase (n-C18:1) (EC 2.7.7.41), encoded by H009_RS09790.
- CDP-1,2-dioctadec-11-enoylglycerol + Glycerol 3-phosphate → CMP + H+ + Phosphatidylglycerophosphate (dioctadec-11-enoyl, n-C18:1) in the cytosol. Phosphatidylglycerol synthase (n-C18:1) (EC 2.7.8.5), encoded by H009_RS06915.
- H2O + Phosphatidylglycerophosphate (dioctadec-11-enoyl, n-C18:1) → Phosphatidylglycerol (dioctadec-11-enoyl, n-C18:1) + phosphate in the cytosol. phosphatidylglycerol phosphate phosphatase (n-C18:1) (EC 3.1.3.27), encoded by H009_RS09155.
- CDP-1,2-dioctadec-11-enoylglycerol + L-serine → CMP + H+ + phosphatidylserine (dioctadec-11-enoyl, n-C18:1) in the cytosol. Phosphatidylserine syntase (n-C18:1) (EC 2.7.8.8), encoded by H009_RS06605.
- H+ + phosphatidylserine (dioctadec-11-enoyl, n-C18:1) → CO2 + phosphatidylethanolamine (dioctadec-11-enoyl, n-C18:1) in the cytosol. Phosphatidylserine decarboxylase (n-C18:1) (EC 4.1.1.65), encoded by H009_RS06610.
- 1-octadec-11-enoyl-sn-glycerol 3-phosphate + H2O → Glycerol 3-phosphate + H+ + octadecenoate (n-C18:1) in the cytosol. Lysophospholipase L1 (2-acylglycerophosphotidate, n-C18:1) (EC 3.1.1.5), encoded by H009_RS01720.
- fa4coa,Anteiso-C15:0 CoA Anteisopentadecanoyl-CoA + Glycerol 3-phosphate + H+ → 1-anteisopentadecanoyl-sn-glycerol 3-phosphate (12-methyl-tetradecanoyl, anteiso-C15) + CoA in the cytosol. anteisopentadecanoyl-glycerol-3-phosphate O-acyltransferase (EC 2.3.1.15), encoded by H009_RS10155 and H009_RS07175.
- 1-anteisopentadecanoyl-sn-glycerol 3-phosphate (12-methyl-tetradecanoyl, anteiso-C15) + fa4coa,Anteiso-C15:0 CoA Anteisopentadecanoyl-CoA → CoA + H+ + 1,2-dianteisopentadecanoyl-sn-glycerol 3-phosphate (12-methyl-tetradecanoyl, anteiso-C15) in the cytosol. anteisopentadecanoyl-1-acylglycerol-3-phosphate O-acyltransferase (EC 2.3.1.51), encoded by H009_RS03165 or H009_RS18830.
- CTP + H+ + 1,2-dianteisopentadecanoyl-sn-glycerol 3-phosphate (12-methyl-tetradecanoyl, anteiso-C15) → CDP-1,2-dianteisopentadecanoylglycerol (12-methyl-tetradecanoyl, anteiso-C15) + Diphosphate in the cytosol. anteisopentadecanoyl-phosphatidate cytidylyltransferase (EC 2.7.7.41), encoded by H009_RS09790.
- CDP-1,2-dianteisopentadecanoylglycerol (12-methyl-tetradecanoyl, anteiso-C15) + Glycerol 3-phosphate → CMP + H+ + Phosphatidylglycerophosphate (12-methyl-tetradecanoyl, anteiso-C15) in the cytosol. anteisopentadecanoyl-CDPdiacylglycerolsn-glycerol-3-phosphate 3-phosphatidyltransferase (EC 2.7.8.5), encoded by H009_RS06915.
- H2O + Phosphatidylglycerophosphate (12-methyl-tetradecanoyl, anteiso-C15) → Phosphatidylglycerol (12-methyl-tetradecanoyl, anteiso-C15) + phosphate in the cytosol. anteisopentadecanoyl-Phosphatidylglycerophosphate phosphohydrolase (EC 3.1.3.27), encoded by H009_RS09155.
- CDP-1,2-dianteisopentadecanoylglycerol (12-methyl-tetradecanoyl, anteiso-C15) + L-serine → CMP + H+ + Phosphatidylserine (12-methyl-tetradecanoyl, anteiso-C15) in the cytosol. anteisopentadecanoyl-CDPdiacylglycerol-serine O-phosphatidyltransferase (EC 2.7.8.8), encoded by H009_RS06605.
- H+ + Phosphatidylserine (12-methyl-tetradecanoyl, anteiso-C15) → CO2 + Phosphatidylethanolamine (12-methyl-tetradecanoyl, anteiso-C15) in the cytosol. anteisopentadecanoyl-phosphatidylserine decarboxylase (EC 4.1.1.65), encoded by H009_RS06610.
- fa12coa,Anteiso-C17:0 CoA Anteisoheptadecanoyl-CoA + Glycerol 3-phosphate → 1-anteisoheptadecanoyl-sn-glycerol 3-phosphate (14-methyl-hexadecanoyl, anteiso-C17) + CoA in the cytosol. anteisoheptadecanoyl-glycerol-3-phosphate O-acyltransferase (EC 2.3.1.15), encoded by H009_RS10155 and H009_RS07175.
- 1-anteisoheptadecanoyl-sn-glycerol 3-phosphate (14-methyl-hexadecanoyl, anteiso-C17) + fa12coa,Anteiso-C17:0 CoA Anteisoheptadecanoyl-CoA → CoA + 1,2-dianteisoheptadecanoyl-sn-glycerol 3-phosphate (14-methyl-hexadecanoyl, anteiso-C17) in the cytosol. anteisoheptadecanoyl-1-acylglycerol-3-phosphate O-acyltransferase (EC 2.3.1.51), encoded by H009_RS18830 or H009_RS03165.
- CTP + H+ + 1,2-dianteisoheptadecanoyl-sn-glycerol 3-phosphate (14-methyl-hexadecanoyl, anteiso-C17) → CDP-1,2-dianteisoheptadecanoylglycerol (14-methyl-hexadecanoyl, anteiso-C17) + Diphosphate in the cytosol. anteisoheptadecanoyl-phosphatidate cytidylyltransferase (EC 2.7.7.41), encoded by H009_RS09790.
- CDP-1,2-dianteisoheptadecanoylglycerol (14-methyl-hexadecanoyl, anteiso-C17) + Glycerol 3-phosphate → CMP + H+ + Phosphatidylglycerophosphate (14-methyl-hexadecanoyl, anteiso-C17) in the cytosol. anteisoheptadecanoyl-CDPdiacylglycerolsn-glycerol-3-phosphate 3-phosphatidyltransferase (EC 2.7.8.5), encoded by H009_RS06915.
- H2O + Phosphatidylglycerophosphate (14-methyl-hexadecanoyl, anteiso-C17) → Phosphatidylglycerol (14-methyl-hexadecanoyl, anteiso-C17) + phosphate in the cytosol. anteisoheptadecanoyl-Phosphatidylglycerophosphate phosphohydrolase (EC 3.1.3.27), encoded by H009_RS09155.